One subsystem of 1916227.0 (lanl/friendlyNets), a genome-scale metabolic model of Candidatus Gastranaerophilales bacterium HUM_14: 6 reactions and 4 genes.
The model file names no subsystems; reactions are grouped by the subsystem or pathway that their identifiers have in BiGG, VMH, KEGG or MetaCyc, so a group may be only a fragment of its pathway.

- 2,3-Dihydroxy-3-methylvalerate + NADP <=> (R)-3-Hydroxy-3-methyl-2-oxopentanoate + NADPH + H+ in the cytosol. (R)-2,3-Dihydroxy-3-methylpentanoate:NADP+ oxidoreductase (isomerizing) (EC 1.1.1.86), encoded by DAB04979.1.
- 2,3-Dihydroxy-3-methylvalerate => H2O + 3MOP in the cytosol. (R)-2,3-Dihydroxy-3-methylpentanoate hydro-lyase (EC 4.2.1.9), encoded by DAB05131.1.
- NADP + 2,3-Dihydroxy-isovalerate <=> 2-Oxo-3-hydroxyisovalerate + NADPH + H+ in the cytosol. (R)-2,3-Dihydroxy-3-methylbutanoate:NADP+ oxidoreductase (isomerizing) (EC 1.1.1.86), encoded by DAB04979.1.
- Pyruvate + H+ + 2-Oxobutyrate => 2-Aceto-2-hydroxybutanoate + CO2 in the cytosol. pyruvate:2-oxobutanoate acetaldehydetransferase (decarboxylating) (EC 2.2.1.6), encoded by DAB05280.1 or DAB05296.1.
- 2-Aceto-2-hydroxybutanoate => (R)-3-Hydroxy-3-methyl-2-oxopentanoate in the cytosol. (S)-2-Aceto-2-hydroxybutanoate:NADP+ oxidoreductase (isomerizing) (EC 1.1.1.86, 5.4.99.3), no gene assigned.
- 2-isopropyl-3-oxosuccinate + H+ => CO2 + 4MOP in the cytosol. 2-Oxo-4-methyl-3-carboxypentanoate decarboxylation, no gene assigned.

Genes: DAB04979.1, DAB05131.1, DAB05280.1, DAB05296.1

Subsystem: Valine, leucine and isoleucine biosynthesis